KBase model GCF_000283595.1: Cofactor and Prosthetic Group Biosynthesis
Organism: Rickettsia japonica YH
5 reactions and 1 gene.
The model file names no subsystems; reactions are grouped by the subsystem or pathway that their identifiers have in BiGG, VMH, KEGG or MetaCyc, so a group may be only a fragment of its pathway.

1. thiazole phosphate synthesis
   ATP + L-Tyrosine + L-Cysteine + 1-deoxy-D-xylulose5-phosphate => H2O + CO2 + PPi + AMP + L-Alanine + 2 H+ + 4-Methyl-5--2-phosphoethyl-thiazole + 4-Hydroxy-benzylalcohol  (cytosol)
   Genes: RJP_RS04070

2. 4-amino-2-methyl-5-phosphomethylpyrimidine synthetase
   H2O + NAD + AIR => NADH + 2 Formate + 4 H+ + 4-Amino-5-phosphomethyl-2-methylpyrimidine  (cytosol)

3. protoporphyrinogen oxidase (anaerobic), EC 1.3.3.4
   3 Fumarate + ProtoporphyrinogenIX => 3 Succinate + Protoporphyrin  (cytosol)

4. S-adenosylmethione:2-demethylmenaquinone methyltransferase
   S-Adenosyl-L-methionine + 2-Demethylmenaquinone 8 => S-Adenosyl-homocysteine + H+ + Menaquinone 8  (cytosol)

5. 2C-methyl-D-erythritol 2,4 cyclodiphosphate dehydratase
   NADH + H+ + 2-C-methyl-D-erythritol2-4-cyclodiphosphate => H2O + NAD + 1-Hydroxy-2-methyl-2-butenyl 4-diphosphate  (cytosol)